Rectum.out.p_ctg.gfa.seq.fa.len.circular.fa.047 (ParkinsonLab/ChickenGIT_modeling): L-valine degradation II
Organism: an organism or community that the file does not name
17 reactions and 1 gene.

- NAD + Ethanol <=> H+ + NADH + Acetaldehyde in the cytosol. Ethanol:NAD+ oxidoreductase (EC 1.1.1.1), encoded by Rectum_out_p_ctg_gfa_seq_fa_len_circular_1580311_1581453.
- NAD + Glycerol <=> H+ + NADH + D-Glyceraldehyde in the cytosol. Glycerol:NAD+ oxidoreductase (EC 1.1.1.1), encoded by Rectum_out_p_ctg_gfa_seq_fa_len_circular_1580311_1581453.
- NAD + Retinol <=> H+ + NADH + Retinal in the cytosol. Retinol:NAD+ oxidoreductase (EC 1.1.1.1), encoded by Rectum_out_p_ctg_gfa_seq_fa_len_circular_1580311_1581453.
- H+ + NADH + Propanal <=> NAD + Optal in the cytosol. Propane-1,3-diol:NAD+ 1-oxidoreductase (EC 1.1.1.1), encoded by Rectum_out_p_ctg_gfa_seq_fa_len_circular_1580311_1581453.
- NAD + 2-phenylethanol <=> H+ + NADH + alpha-Tolualdehyde in the cytosol. Phenylethylalcohol:NAD+ oxidoreductase (EC 1.1.1.1), encoded by Rectum_out_p_ctg_gfa_seq_fa_len_circular_1580311_1581453.
- NAD + Tyrosol <=> H+ + NADH + 4-Hydroxyphenylacetaldehyde in the cytosol. 4-Hydroxyphenylethanol:NAD+ oxidoreductase (EC 1.1.1.1), encoded by Rectum_out_p_ctg_gfa_seq_fa_len_circular_1580311_1581453.
- NAD + 5beta-Cholestane-3alpha,7alpha,26-triol <=> H+ + NADH + 3alpha,7alpha-Dihydroxy-5beta-cholestan-26-al in the cytosol. rxn03282 (EC 1.1.1.1), encoded by Rectum_out_p_ctg_gfa_seq_fa_len_circular_1580311_1581453.
- NAD + 3,4-Dihydroxyphenylethyleneglycol <=> H+ + NADH + 3,4-Dihydroxymandelaldehyde in the cytosol. 3,4-Dihydroxyphenylethyleneglycol:NAD+ oxidoreductase (EC 1.1.1.1), encoded by Rectum_out_p_ctg_gfa_seq_fa_len_circular_1580311_1581453.
- NAD + Isoamyl alcohol <=> H+ + NADH + 3-Methylbutanal in the cytosol. 3-Methylbutanol:NAD(P) oxidoreductase (EC 1.1.1.1), encoded by Rectum_out_p_ctg_gfa_seq_fa_len_circular_1580311_1581453.
- NAD + 1-Naphthalenemethanol <=> H+ + NADH + 1-Naphthaldehyde in the cytosol. 1-hydroxymethylnaphthalene:NAD+ oxidoreductase (EC 1.1.1.1), encoded by Rectum_out_p_ctg_gfa_seq_fa_len_circular_1580311_1581453.
- NAD + (2-Naphthyl)methanol <=> H+ + NADH + 2-Naphthaldehyde in the cytosol. (2-naphthyl)methanol:NAD+ oxidoreductase (EC 1.1.1.1), encoded by Rectum_out_p_ctg_gfa_seq_fa_len_circular_1580311_1581453.
- H+ + NADH + Chloral hydrate => H2O + NAD + Trichloroethanol in the cytosol. Trichloroethanol:NAD+ oxidoreductase (EC 1.1.1.1), encoded by Rectum_out_p_ctg_gfa_seq_fa_len_circular_1580311_1581453.
- H+ + NADH + Aldophosphamide <=> NAD + Alcophosphamide in the cytosol. alcophosphamide:NAD+ oxidoreductase (EC 1.1.1.1), encoded by Rectum_out_p_ctg_gfa_seq_fa_len_circular_1580311_1581453.
- NAD + 2-Phenyl-1,3-propanediol monocarbamate <=> H+ + NADH + 3-Carbamoyl-2-phenylpropionaldehyde in the cytosol. 2-phenyl-1,3-propanediol monocarbamate:NAD+ oxidoreductase (EC 1.1.1.1), encoded by Rectum_out_p_ctg_gfa_seq_fa_len_circular_1580311_1581453.
- NAD + 4-Hydroxy-5-phenyltetrahydro-1,3-oxazin-2-one <=> H+ + NADH + 5-Phenyl-1,3-oxazinane-2,4-dione in the cytosol. 4-hydroxy-5-phenyltetrahydro-1,3-oxazin-2-one:NAD+ oxidoreductase (EC 1.1.1.1), encoded by Rectum_out_p_ctg_gfa_seq_fa_len_circular_1580311_1581453.
- NAD + trans-3-Chloro-2-propene-1-ol <=> H+ + NADH + 3-Chloroallyl aldehyde in the cytosol. trans-3-Chloro-2-propene-1-ol:NAD+ oxidoreductase (EC 1.1.1.1), encoded by Rectum_out_p_ctg_gfa_seq_fa_len_circular_1580311_1581453.
- NAD + cis-3-Chloro-2-propene-1-ol <=> H+ + NADH + cis-3-Chloroallyl aldehyde in the cytosol. cis-3-Chloro-2-propene-1-ol:NAD+ oxidoreductase (EC 1.1.1.1), encoded by Rectum_out_p_ctg_gfa_seq_fa_len_circular_1580311_1581453.